Path2Models BMID000000142686: Pentose and glucuronate interconversions
Organism: Chlamydia trachomatis L2b/Ams5
1 reaction and 2 genes.
The model assigns no subsystems; reactions are grouped by the KEGG pathway of their KEGG reaction, so a group may be only a fragment of its pathway. Arrows are two-way because the pipeline did not curate directions.

reaction | equation | compartment | EC | gene rule | PMID
D-Ribulose-5-phosphate 3-epimerase | D-xylulose 5-phosphate(2-) <-> D-ribulose 5-phosphate(2-) | intracellular | 5.1.3.1 | L2BAMS5_00123 or MetaCyc_GJU4_125_MONOMER | -